# Biosynthesis of secondary metabolites - Taylorella equigenitalis 14/56 (part 1 of 2)
KEGG pathway teg01110
Organism: Taylorella equigenitalis 14/56 (Prokaryotes > Bacteria > Betaproteobacteria > Taylorella)
Projected from a reference pathway through KEGG orthologs, so not all of it need apply to this organism.
Class: Pathway map

## Heme biosynthesis, plants and bacteria, glutamate => heme (module M00121, complete in this genome)
Step 1: L-Glutamate <=> L-Glutamyl-tRNA(Glu). tRNA(Glu) + L-Glutamate + ATP <=> L-Glutamyl-tRNA(Glu) + Diphosphate + AMP (R05578, EC 6.1.1.17). Catalysed by glutamyl-tRNA synthetase: gltX (KUK_0282).
Step 2: L-Glutamyl-tRNA(Glu) <=> (S)-4-Amino-5-oxopentanoate. L-Glutamyl-tRNA(Glu) + NADPH + H+ <=> (S)-4-Amino-5-oxopentanoate + tRNA(Glu) + NADP+ (R04109, EC 1.2.1.70). Catalysed by glutamyl-tRNA reductase: KUK_1240.
Step 3: (S)-4-Amino-5-oxopentanoate <=> 5-Aminolevulinate. 5-Aminolevulinate <=> (S)-4-Amino-5-oxopentanoate (R02272, EC 5.4.3.8). Catalysed by glutamate-1-semialdehyde 2,1-aminomutase: hemL (KUK_0263).
Step 4: 5-Aminolevulinate <=> Porphobilinogen. 2 5-Aminolevulinate <=> Porphobilinogen + 2 H2O (R00036, EC 4.2.1.24). Catalysed by porphobilinogen synthase: KUK_0807.
Step 5: Porphobilinogen <=> Hydroxymethylbilane. 4 Porphobilinogen + H2O <=> Hydroxymethylbilane + 4 Ammonia (R00084, EC 2.5.1.61). Catalysed by hydroxymethylbilane synthase: hemC (KUK_1261).
Step 6: Hydroxymethylbilane <=> Uroporphyrinogen III. Hydroxymethylbilane <=> Uroporphyrinogen III + H2O (R03165, EC 4.2.1.75). Catalysed by uroporphyrinogen-III synthase: hemD (KUK_1260).
Step 7: Uroporphyrinogen III <=> Coproporphyrinogen III. Uroporphyrinogen III <=> Coproporphyrinogen III + 4 CO2 (R03197, EC 4.1.1.37). Catalysed by uroporphyrinogen decarboxylase: UroD (KUK_1444).
Step 8: Coproporphyrinogen III <=> Protoporphyrinogen IX. Coproporphyrinogen III + 2 S-Adenosyl-L-methionine <=> Protoporphyrinogen IX + 2 CO2 + 2 L-Methionine + 2 5'-Deoxyadenosine (R06895, EC 1.3.98.3). Catalysed by oxygen-independent coproporphyrinogen III oxidase: KUK_0885.
Step 9: Protoporphyrinogen IX => Protoporphyrin. Protoporphyrinogen IX + 3 Acceptor <=> Protoporphyrin + 3 Reduced acceptor (R12605, EC 1.3.99.-). Catalysed by protoporphyrinogen IX oxidase: KUK_0452.
Step 10: Protoporphyrin <=> Heme. Protoporphyrin + Fe2+ <=> Heme + 2 H+ (R00310, EC 4.98.1.1). Catalysed by protoporphyrin/coproporphyrin ferrochelatase: hemH (KUK_0156).

## Threonine biosynthesis, aspartate => homoserine => threonine (module M00018, complete in this genome)
Step 1: L-Aspartate <=> 4-Phospho-L-aspartate. ATP + L-Aspartate <=> ADP + 4-Phospho-L-aspartate (R00480, EC 2.7.2.4). Catalysed by aspartate kinase: ask (KUK_0477).
Step 2: 4-Phospho-L-aspartate <=> L-Aspartate 4-semialdehyde. L-Aspartate 4-semialdehyde + Orthophosphate + NADP+ <=> 4-Phospho-L-aspartate + NADPH + H+ (R02291, EC 1.2.1.11). Catalysed by aspartate-semialdehyde dehydrogenase: asd (KUK_0418).
Step 3: L-Aspartate 4-semialdehyde <=> L-Homoserine. L-Homoserine + NAD+ <=> L-Aspartate 4-semialdehyde + NADH + H+ (R01773, EC 1.1.1.3). Catalysed by homoserine dehydrogenase: KUK_1005. Alternatively: L-Homoserine + NADP+ <=> L-Aspartate 4-semialdehyde + NADPH + H+ (R01775, EC 1.1.1.3). Catalysed by homoserine dehydrogenase: KUK_1005.
Step 4: L-Homoserine <=> O-Phospho-L-homoserine. ATP + L-Homoserine <=> ADP + O-Phospho-L-homoserine (R01771, EC 2.7.1.39). Catalysed by homoserine kinase type II: thrB (KUK_0408).
Step 5: O-Phospho-L-homoserine <=> L-Threonine. O-Phospho-L-homoserine + H2O <=> L-Threonine + Orthophosphate (R01466, EC 4.2.3.1). Catalysed by threonine synthase: thrC (KUK_1004).

## Leucine biosynthesis, 2-oxoisovalerate => 2-oxoisocaproate (module M00432, complete in this genome)
Step 1: 3-Methyl-2-oxobutanoic acid + Acetyl-CoA <=> alpha-Isopropylmalate. alpha-Isopropylmalate + CoA <=> Acetyl-CoA + 3-Methyl-2-oxobutanoic acid + H2O (R01213, EC 2.3.3.13). Catalysed by 2-isopropylmalate synthase: leuA (KUK_0894).
Step 2: alpha-Isopropylmalate <=> (2R,3S)-3-Isopropylmalate. alpha-Isopropylmalate <=> 2-Isopropylmaleate + H2O (R03968, EC 4.2.1.33). Catalysed by 3-isopropylmalate/(R)-2-methylmalate dehydratase large subunit: leuC2 (KUK_0415); 3-isopropylmalate/(R)-2-methylmalate dehydratase small subunit: leuD1 (KUK_0416). Then: (2R,3S)-3-Isopropylmalate <=> 2-Isopropylmaleate + H2O (R04001, EC 4.2.1.33). Catalysed by 3-isopropylmalate/(R)-2-methylmalate dehydratase large subunit: leuC2; 3-isopropylmalate/(R)-2-methylmalate dehydratase small subunit: leuD1.
Step 3: (2R,3S)-3-Isopropylmalate => 4-Methyl-2-oxopentanoate. (2R,3S)-3-Isopropylmalate + NAD+ <=> (2S)-2-Isopropyl-3-oxosuccinate + NADH + H+ (R04426, EC 1.1.1.85). Catalysed by 3-isopropylmalate dehydrogenase: leuB (KUK_0417). Then: 4-Methyl-2-oxopentanoate + CO2 <=> (2S)-2-Isopropyl-3-oxosuccinate (R01652). Non-enzymatic.

## Phenylalanine biosynthesis, chorismate => phenylpyruvate => phenylalanine (module M00024, complete in this genome)
Step 1: Chorismate <=> Prephenate (R01715, EC 5.4.99.5). Catalysed by chorismate mutase / prephenate dehydratase: pheA (KUK_0428).
Step 2: Prephenate <=> Phenylpyruvate. Prephenate <=> Phenylpyruvate + H2O + CO2 (R01373, EC 4.2.1.51). Catalysed by chorismate mutase / prephenate dehydratase: pheA.
Step 3: Phenylpyruvate <=> L-Phenylalanine. L-Phenylalanine + 2-Oxoglutarate <=> Phenylpyruvate + L-Glutamate (R00694, EC 2.6.1.57). Catalysed by aromatic-amino-acid transaminase: tyrB (KUK_0695).

## Cysteine biosynthesis, serine => cysteine (module M00021, complete in this genome)
Step 1: L-Serine <=> O-Acetyl-L-serine. L-Serine + Acetyl-CoA <=> O-Acetyl-L-serine + CoA (R00586, EC 2.3.1.30). Catalysed by serine O-acetyltransferase: KUK_1457.
Step 2: O-Acetyl-L-serine + Hydrogen sulfide <=> L-Cysteine. O-Acetyl-L-serine + Hydrogen sulfide <=> L-Cysteine + Acetate (R00897, EC 2.5.1.47). Catalysed by cysteine synthase: KUK_0536.

## Valine/isoleucine biosynthesis, pyruvate => valine / 2-oxobutanoate => isoleucine (module M00019, partly present)
Step 1: Pyruvate <=> (S)-2-Acetolactate. (S)-2-Acetolactate + CO2 <=> 2 Pyruvate (R00226, EC 2.2.1.6). Catalysed by acetolactate synthase I/II/III large subunit: ilvI (KUK_0173); acetolactate synthase I/III small subunit: ilvH (KUK_0174).
Step 2: (S)-2-Acetolactate <=> 3-Hydroxy-3-methyl-2-oxobutanoic acid (R05071, EC 1.1.1.86). Catalysed by ketol-acid reductoisomerase: ilvC (KUK_0175).
Step 3: 3-Hydroxy-3-methyl-2-oxobutanoic acid <=> (R)-2,3-Dihydroxy-3-methylbutanoate. (R)-2,3-Dihydroxy-3-methylbutanoate + NADP+ <=> 3-Hydroxy-3-methyl-2-oxobutanoic acid + NADPH + H+ (R04440, EC 1.1.1.86). Catalysed by ketol-acid reductoisomerase: ilvC.
- Alternative to steps 2-3: (S)-2-Acetolactate => (R)-2,3-Dihydroxy-3-methylbutanoate. (R)-2,3-Dihydroxy-3-methylbutanoate + NADP+ <=> (S)-2-Acetolactate + NADPH + H+ (R04439, EC 1.1.1.86). Catalysed by ketol-acid reductoisomerase: ilvC.
Step 4: (R)-2,3-Dihydroxy-3-methylbutanoate <=> 3-Methyl-2-oxobutanoic acid. (R)-2,3-Dihydroxy-3-methylbutanoate <=> 3-Methyl-2-oxobutanoic acid + H2O (R04441, EC 4.2.1.9). Catalysed by dihydroxy-acid dehydratase: KUK_1453.
Step 5: 3-Methyl-2-oxobutanoic acid <=> L-Valine. Reaction R01214. No gene is listed for this step.
Step 6: New starting compound: 2-Oxobutanoate <=> (S)-2-Aceto-2-hydroxybutanoate. Pyruvate + 2-Oxobutanoate <=> (S)-2-Aceto-2-hydroxybutanoate + CO2 (R08648, EC 2.2.1.6). Catalysed by acetolactate synthase I/II/III large subunit: ilvI; acetolactate synthase I/III small subunit: ilvH.
Step 7: (S)-2-Aceto-2-hydroxybutanoate <=> (R)-3-Hydroxy-3-methyl-2-oxopentanoate (R05069, EC 1.1.1.86). Catalysed by ketol-acid reductoisomerase: ilvC.
Step 8: (R)-3-Hydroxy-3-methyl-2-oxopentanoate <=> (R)-2,3-Dihydroxy-3-methylpentanoate. (R)-2,3-Dihydroxy-3-methylpentanoate + NADP+ <=> (R)-3-Hydroxy-3-methyl-2-oxopentanoate + NADPH + H+ (R05068, EC 1.1.1.86). Catalysed by ketol-acid reductoisomerase: ilvC.
Step 9: (R)-2,3-Dihydroxy-3-methylpentanoate <=> (S)-3-Methyl-2-oxopentanoic acid. (R)-2,3-Dihydroxy-3-methylpentanoate <=> (S)-3-Methyl-2-oxopentanoic acid + H2O (R05070, EC 4.2.1.9). Catalysed by dihydroxy-acid dehydratase: KUK_1453.
Step 10: (S)-3-Methyl-2-oxopentanoic acid <=> L-Isoleucine. Reaction R02199. No gene is listed for this step.

## Riboflavin biosynthesis, plants and bacteria, GTP => riboflavin/FMN/FAD (module M00125, partly present)
Step 1: GTP <=> 2,5-Diamino-6-(5-phospho-D-ribosylamino)pyrimidin-4(3H)-one. GTP + 4 H2O <=> Formate + 2,5-Diamino-6-(5-phospho-D-ribosylamino)pyrimidin-4(3H)-one + 2 Orthophosphate (R00425, EC 3.5.4.25). Catalysed by 3,4-dihydroxy 2-butanone 4-phosphate synthase / GTP cyclohydrolase II: ribB2 (KUK_1184).
Step 2: 2,5-Diamino-6-(5-phospho-D-ribosylamino)pyrimidin-4(3H)-one <=> 5-Amino-6-(5'-phosphoribosylamino)uracil. 2,5-Diamino-6-(5-phospho-D-ribosylamino)pyrimidin-4(3H)-one + H2O <=> 5-Amino-6-(5'-phosphoribosylamino)uracil + Ammonia (R03459, EC 3.5.4.26). Catalysed by diaminohydroxyphosphoribosylaminopyrimidine deaminase / 5-amino-6-(5-phosphoribosylamino)uracil reductase: ribD (KUK_0294).
Step 3: 5-Amino-6-(5'-phosphoribosylamino)uracil <=> 5-Amino-6-(5'-phospho-D-ribitylamino)uracil. 5-Amino-6-(5'-phospho-D-ribitylamino)uracil + NADP+ <=> 5-Amino-6-(5'-phosphoribosylamino)uracil + NADPH + H+ (R03458, EC 1.1.1.193). Catalysed by diaminohydroxyphosphoribosylaminopyrimidine deaminase / 5-amino-6-(5-phosphoribosylamino)uracil reductase: ribD.
Step 4: 5-Amino-6-(5'-phospho-D-ribitylamino)uracil <=> 5-Amino-6-(1-D-ribitylamino)uracil. Reaction R07280. No gene is listed for this step.
Step 5: New starting compound: D-Ribulose 5-phosphate <=> L-3,4-Dihydroxybutan-2-one 4-phosphate. D-Ribulose 5-phosphate <=> L-3,4-Dihydroxybutan-2-one 4-phosphate + Formate (R07281, EC 4.1.99.12). Catalysed by 3,4-dihydroxy 2-butanone 4-phosphate synthase / GTP cyclohydrolase II: ribB2.
Step 6: 5-Amino-6-(1-D-ribitylamino)uracil + L-3,4-Dihydroxybutan-2-one 4-phosphate <=> 6,7-Dimethyl-8-(D-ribityl)lumazine. 5-Amino-6-(1-D-ribitylamino)uracil + L-3,4-Dihydroxybutan-2-one 4-phosphate <=> 6,7-Dimethyl-8-(D-ribityl)lumazine + 2 H2O + Orthophosphate (R04457, EC 2.5.1.78). Catalysed by 6,7-dimethyl-8-ribityllumazine synthase: ribH (KUK_1183).
Step 7: 6,7-Dimethyl-8-(D-ribityl)lumazine <=> Riboflavin. 2 6,7-Dimethyl-8-(D-ribityl)lumazine <=> Riboflavin + 5-Amino-6-(1-D-ribitylamino)uracil (R00066, EC 2.5.1.9). Catalysed by riboflavin synthase: ribE (KUK_0295).
Step 8: Riboflavin <=> FMN. ATP + Riboflavin <=> ADP + FMN (R00549, EC 2.7.1.26). Catalysed by riboflavin kinase / FMN adenylyltransferase: ribF (KUK_1510).
Step 9: FMN <=> FAD. ATP + FMN <=> Diphosphate + FAD (R00161, EC 2.7.7.2). Catalysed by riboflavin kinase / FMN adenylyltransferase: ribF.

## C5 isoprenoid biosynthesis, non-mevalonate pathway (module M00096, partly present)
Step 1: D-Glyceraldehyde 3-phosphate + Pyruvate <=> 1-Deoxy-D-xylulose 5-phosphate. Pyruvate + D-Glyceraldehyde 3-phosphate <=> 1-Deoxy-D-xylulose 5-phosphate + CO2 (R05636, EC 2.2.1.7). Catalysed by 1-deoxy-D-xylulose-5-phosphate synthase: dxs (KUK_0229).
Step 2: 1-Deoxy-D-xylulose 5-phosphate <=> 2-C-Methyl-D-erythritol 4-phosphate. 2-C-Methyl-D-erythritol 4-phosphate + NADP+ <=> 1-Deoxy-D-xylulose 5-phosphate + NADPH + H+ (R05688, EC 1.1.1.267). Catalysed by 1-deoxy-D-xylulose-5-phosphate reductoisomerase: dxr (KUK_0638).
Step 3: 2-C-Methyl-D-erythritol 4-phosphate <=> 4-(Cytidine 5'-diphospho)-2-C-methyl-D-erythritol. 2-C-Methyl-D-erythritol 4-phosphate + CTP <=> 4-(Cytidine 5'-diphospho)-2-C-methyl-D-erythritol + Diphosphate (R05633, EC 2.7.7.60). Catalysed by 2-C-methyl-D-erythritol 4-phosphate cytidylyltransferase / 2-C-methyl-D-erythritol 2,4-cyclodiphosphate synthase: ispDF (KUK_0092).
Step 4: 4-(Cytidine 5'-diphospho)-2-C-methyl-D-erythritol <=> 2-Phospho-4-(cytidine 5'-diphospho)-2-C-methyl-D-erythritol. 4-(Cytidine 5'-diphospho)-2-C-methyl-D-erythritol + ATP <=> 2-Phospho-4-(cytidine 5'-diphospho)-2-C-methyl-D-erythritol + ADP (R05634, EC 2.7.1.148). Catalysed by 4-diphosphocytidyl-2-C-methyl-D-erythritol kinase: ispE (KUK_0930).
Step 5: 2-Phospho-4-(cytidine 5'-diphospho)-2-C-methyl-D-erythritol <=> 2-C-Methyl-D-erythritol 2,4-cyclodiphosphate. 2-Phospho-4-(cytidine 5'-diphospho)-2-C-methyl-D-erythritol <=> 2-C-Methyl-D-erythritol 2,4-cyclodiphosphate + CMP (R05637, EC 4.6.1.12). Catalysed by 2-C-methyl-D-erythritol 4-phosphate cytidylyltransferase / 2-C-methyl-D-erythritol 2,4-cyclodiphosphate synthase: ispDF.
Step 6: 2-C-Methyl-D-erythritol 2,4-cyclodiphosphate <=> 1-Hydroxy-2-methyl-2-butenyl 4-diphosphate. 2-C-Methyl-D-erythritol 2,4-cyclodiphosphate + 2 Reduced ferredoxin <=> 1-Hydroxy-2-methyl-2-butenyl 4-diphosphate + H2O + 2 Oxidized ferredoxin (R08689, EC 1.17.7.1). Catalysed by (E)-4-hydroxy-3-methylbut-2-enyl-diphosphate synthase: ispG (KUK_1251). Alternatively: 1-Hydroxy-2-methyl-2-butenyl 4-diphosphate + H2O + Oxidized flavodoxin <=> 2-C-Methyl-D-erythritol 2,4-cyclodiphosphate + Reduced flavodoxin (R10859, EC 1.17.7.3). Catalysed by (E)-4-hydroxy-3-methylbut-2-enyl-diphosphate synthase: ispG.
Step 7: 1-Hydroxy-2-methyl-2-butenyl 4-diphosphate <=> Isopentenyl diphosphate. 1-Hydroxy-2-methyl-2-butenyl 4-diphosphate + 2 Reduced ferredoxin + 2 H+ <=> Isopentenyl diphosphate + 2 Oxidized ferredoxin + H2O (R05884, EC 1.17.7.4). Catalysed by 4-hydroxy-3-methylbut-2-en-1-yl diphosphate reductase: ispH (KUK_0026).
Step 8: Isopentenyl diphosphate <=> Dimethylallyl diphosphate. Reaction R01123. No gene is listed for this step.

## Lysine biosynthesis, DAP aminotransferase pathway, aspartate => lysine (module M00527, partly present)
Step 1: L-Aspartate <=> 4-Phospho-L-aspartate. Reaction R00480 (ask), as in step 1 of module M00018.
Step 2: 4-Phospho-L-aspartate <=> L-Aspartate 4-semialdehyde. Reaction R02291 (asd), as in step 2 of module M00018.
Step 3: L-Aspartate 4-semialdehyde <=> (2S,4S)-4-Hydroxy-2,3,4,5-tetrahydrodipicolinate. L-Aspartate 4-semialdehyde + Pyruvate <=> (2S,4S)-4-Hydroxy-2,3,4,5-tetrahydrodipicolinate + H2O (R10147, EC 4.3.3.7). Catalysed by 4-hydroxy-tetrahydrodipicolinate synthase: dapA (KUK_0194).
Step 4: (2S,4S)-4-Hydroxy-2,3,4,5-tetrahydrodipicolinate <=> 2,3,4,5-Tetrahydrodipicolinate. 2,3,4,5-Tetrahydrodipicolinate + NAD+ + H2O <=> (2S,4S)-4-Hydroxy-2,3,4,5-tetrahydrodipicolinate + NADH + H+ (R04198, EC 1.17.1.8). Catalysed by 4-hydroxy-tetrahydrodipicolinate reductase: dapB (KUK_0152). Alternatively: 2,3,4,5-Tetrahydrodipicolinate + NADP+ + H2O <=> (2S,4S)-4-Hydroxy-2,3,4,5-tetrahydrodipicolinate + NADPH + H+ (R04199, EC 1.17.1.8). Catalysed by 4-hydroxy-tetrahydrodipicolinate reductase: dapB.
Step 5: 2,3,4,5-Tetrahydrodipicolinate <=> LL-2,6-Diaminoheptanedioate. Reaction R07613. No gene is listed for this step.
Step 6: LL-2,6-Diaminoheptanedioate <=> meso-2,6-Diaminoheptanedioate (R02735, EC 5.1.1.7). Catalysed by diaminopimelate epimerase: dapF (KUK_1164).
Step 7: meso-2,6-Diaminoheptanedioate <=> L-Lysine. meso-2,6-Diaminoheptanedioate <=> L-Lysine + CO2 (R00451, EC 4.1.1.20). Catalysed by diaminopimelate decarboxylase: lysA (KUK_0799).

## Ubiquinone biosynthesis, prokaryotes, chorismate (+ polyprenyl-PP) => ubiquinol (module M00117, partly present)
Step 1: Chorismate <=> 4-Hydroxybenzoate. Reaction R01302. No gene is listed for this step.
Step 2: 4-Hydroxybenzoate + all-trans-Polyprenyl diphosphate <=> 4-Hydroxy-3-polyprenylbenzoate. all-trans-Polyprenyl diphosphate + 4-Hydroxybenzoate <=> 4-Hydroxy-3-polyprenylbenzoate + Diphosphate (R05000, EC 2.5.1.39). Catalysed by 4-hydroxybenzoate polyprenyltransferase: KUK_1057.
Step 3: 4-Hydroxy-3-polyprenylbenzoate <=> 2-Polyprenylphenol. 2-Polyprenylphenol + CO2 <=> 4-Hydroxy-3-polyprenylbenzoate (R04985, EC 4.1.1.98). Catalysed by 4-hydroxy-3-polyprenylbenzoate decarboxylase: ubiD (KUK_0326); flavin prenyltransferase: KUK_1244.
Step 4: 2-Polyprenylphenol <=> 2-Polyprenyl-6-hydroxyphenol. Reaction R08768. No gene is listed for this step.
Step 5: 2-Polyprenyl-6-hydroxyphenol <=> 2-Polyprenyl-6-methoxyphenol. 2-Polyprenyl-6-hydroxyphenol + S-Adenosyl-L-methionine <=> 2-Polyprenyl-6-methoxyphenol + S-Adenosyl-L-homocysteine (R08769, EC 2.1.1.222). Catalysed by 2-polyprenyl-6-hydroxyphenyl methylase / 3-demethylubiquinone-9 3-methyltransferase: ubiG (KUK_0424).
Step 6: 2-Polyprenyl-6-methoxyphenol <=> 2-Methoxy-6-all-trans-polyprenyl-1,4-benzoquinol. Reaction R12658. No gene is listed for this step.
Step 7: 2-Methoxy-6-all-trans-polyprenyl-1,4-benzoquinol <=> 5-Methoxy-2-methyl-3-(all-trans-polyprenyl)benzene-1,4-diol. S-Adenosyl-L-methionine + 2-Methoxy-6-all-trans-polyprenyl-1,4-benzoquinol <=> S-Adenosyl-L-homocysteine + 5-Methoxy-2-methyl-3-(all-trans-polyprenyl)benzene-1,4-diol (R09737, EC 2.1.1.201). Catalysed by demethylmenaquinone methyltransferase / 2-methoxy-6-polyprenyl-1,4-benzoquinol methylase: ubiE (KUK_1224).
Step 8: 5-Methoxy-2-methyl-3-(all-trans-polyprenyl)benzene-1,4-diol <=> 3-Demethylubiquinol. Reaction R12067. No gene is listed for this step.
Step 9: 3-Demethylubiquinol <=> Ubiquinol. S-Adenosyl-L-methionine + 3-Demethylubiquinol <=> S-Adenosyl-L-homocysteine + Ubiquinol (R12657, EC 2.1.1.64). Catalysed by 2-polyprenyl-6-hydroxyphenyl methylase / 3-demethylubiquinone-9 3-methyltransferase: ubiG.

## Ornithine-ammonia cycle (module M00978, partly present)
Step 1: Ammonia <=> L-Glutamine. ATP + L-Glutamate + Ammonia <=> ADP + Orthophosphate + L-Glutamine (R00253, EC 6.3.1.2). Catalysed by glutamine synthetase: glnA (KUK_0240).
Step 2: L-Glutamine <=> Carbamoyl phosphate. 2 ATP + L-Glutamine + HCO3- + H2O <=> 2 ADP + Orthophosphate + L-Glutamate + Carbamoyl phosphate (R00575, EC 6.3.5.5). Catalysed by carbamoyl-phosphate synthase large subunit: carB (KUK_1374); carbamoyl-phosphate synthase small subunit: carA (KUK_1373).
Step 3: Carbamoyl phosphate <=> L-Citrulline. Carbamoyl phosphate + L-Ornithine <=> Orthophosphate + L-Citrulline (R01398, EC 2.1.3.3). Catalysed by ornithine carbamoyltransferase: argD (KUK_0598).
Step 4: L-Citrulline <=> N-(L-Arginino)succinate. ATP + L-Citrulline + L-Aspartate <=> AMP + Diphosphate + N-(L-Arginino)succinate (R01954, EC 6.3.4.5). Catalysed by argininosuccinate synthase: argG (KUK_0597).
Step 5: N-(L-Arginino)succinate <=> L-Arginine. N-(L-Arginino)succinate <=> Fumarate + L-Arginine (R01086, EC 4.3.2.1). Catalysed by argininosuccinate lyase: argH (KUK_0688).
Step 6: L-Arginine <=> CO2 + Ammonia. Reaction R13308. No gene is listed for this step.

## Glyoxylate cycle (module M00012, partly present)
Step 1: Acetyl-CoA + Oxaloacetate <=> Citrate. Citrate + CoA <=> Acetyl-CoA + H2O + Oxaloacetate (R00351, EC 2.3.3.1). Catalysed by citrate synthase: gltA (KUK_1300).
Step 2: Citrate <=> cis-Aconitate. Citrate <=> cis-Aconitate + H2O (R01325, EC 4.2.1.3). Catalysed by aconitate hydratase 2 / 2-methylisocitrate dehydratase: acnB (KUK_0483).
Step 3: cis-Aconitate <=> Isocitrate. Isocitrate <=> cis-Aconitate + H2O (R01900, EC 4.2.1.3). Catalysed by aconitate hydratase 2 / 2-methylisocitrate dehydratase: acnB.
Step 4: Isocitrate <=> Glyoxylate. Reaction R00479. No gene is listed for this step.
Step 5: Acetyl-CoA + Glyoxylate => (S)-Malate. Reaction R00472 or R00473 then R10612. No gene is listed for this step.
Step 6: (S)-Malate <=> Oxaloacetate. (S)-Malate + NAD+ <=> Oxaloacetate + NADH + H+ (R00342, EC 1.1.1.37). Catalysed by malate dehydrogenase: KUK_1306.

## C10-C20 isoprenoid biosynthesis, bacteria (module M00364, partly present)
Step 1: Dimethylallyl diphosphate + Isopentenyl diphosphate <=> Geranyl diphosphate. Dimethylallyl diphosphate + Isopentenyl diphosphate <=> Diphosphate + Geranyl diphosphate (R01658, EC 2.5.1.1). Catalysed by farnesyl diphosphate synthase: ispA (KUK_0228).
Step 2: Geranyl diphosphate + Isopentenyl diphosphate <=> trans,trans-Farnesyl diphosphate. Geranyl diphosphate + Isopentenyl diphosphate <=> Diphosphate + trans,trans-Farnesyl diphosphate (R02003, EC 2.5.1.10). Catalysed by farnesyl diphosphate synthase: ispA.
Step 3: trans,trans-Farnesyl diphosphate + Isopentenyl diphosphate <=> Geranylgeranyl diphosphate. Reaction R02061. No gene is listed for this step.

## Further reactions
- Geranylgeranyl diphosphate <=> Prephytoene diphosphate. 2 Geranylgeranyl diphosphate <=> Diphosphate + Prephytoene diphosphate (R02065, EC 2.5.1.32). Catalysed by 15-cis-phytoene synthase: KUK_1003.
- Prephytoene diphosphate <=> 15-cis-Phytoene. Prephytoene diphosphate <=> Diphosphate + 15-cis-Phytoene (R04218, EC 2.5.1.32). Catalysed by 15-cis-phytoene synthase: KUK_1003.
- trans-Anhydromevalonate 5-phosphate <=> Isopentenyl phosphate. trans-Anhydromevalonate 5-phosphate <=> Isopentenyl phosphate + CO2 (R12895, EC 4.1.1.126). Catalysed by flavin prenyltransferase: KUK_1244.
- 5-(5-Phospho-D-ribosylaminoformimino)-1-(5-phosphoribosyl)-imidazole-4-carboxamide <=> N-(5'-Phospho-D-1'-ribulosylformimino)-5-amino-1-(5''-phospho-D-ribosyl)-4-imidazolecarboxamide (R04640, EC 5.3.1.16). Catalysed by phosphoribosylformimino-5-aminoimidazole carboxamide ribotide isomerase: hisA (KUK_0775).
- 2-Phosphoglycolate <=> Glycolate. 2-Phosphoglycolate + H2O <=> Glycolate + Orthophosphate (R01334, EC 3.1.3.18). Catalysed by phosphoglycolate phosphatase: KUK_0063.
- Hydrogen peroxide <=> Oxygen. 2 Hydrogen peroxide <=> Oxygen + 2 H2O (R00009, EC 1.11.1.6). Catalysed by catalase: KUK_0364.
- Glyoxylate + L-Glutamate <=> 2-Oxoglutarate + Glycine. Glycine + 2-Oxoglutarate <=> Glyoxylate + L-Glutamate (R00372, EC 2.6.1.-). Catalysed by 2-aminoadipate transaminase: KUK_0482.
- Glycine <=> L-Serine. 5,10-Methylenetetrahydrofolate + Glycine + H2O <=> Tetrahydrofolate + L-Serine (R00945, EC 2.1.2.1). Catalysed by glycine hydroxymethyltransferase: glyA (KUK_0292).
- Glycine <=> Ammonia. Glycine + Tetrahydrofolate + NAD+ <=> 5,10-Methylenetetrahydrofolate + Ammonia + CO2 + NADH + H+ (R01221, EC 1.4.1.27). Catalysed by glycine cleavage system P protein (glycine dehydrogenase): gcvP (KUK_0938); dihydrolipoyl dehydrogenase: odhL (KUK_0572), lpdA (KUK_0621); glycine cleavage system T protein (aminomethyltransferase): gcvT (KUK_0940); glycine cleavage system H protein: gcvH (KUK_0939).
- Demethylmenaquinol <=> Menaquinol. Demethylmenaquinol + S-Adenosyl-L-methionine <=> Menaquinol + S-Adenosyl-L-homocysteine (R09736, EC 2.1.1.163). Catalysed by demethylmenaquinone methyltransferase / 2-methoxy-6-polyprenyl-1,4-benzoquinol methylase: ubiE.
- D-Mannose 6-phosphate <=> D-Mannose 1-phosphate (R01818, EC 5.4.2.8). Catalysed by phosphomannomutase / phosphoglucomutase: KUK_0934.
- Anthraniloyl-CoA <=> 2-Methylquinolin-4-ol. Anthraniloyl-CoA + 2 Malonyl-CoA <=> 2-Methylquinolin-4-ol + 3 CO2 + 3 CoA (R12049, EC 2.3.1.-). Catalysed by acyl carrier protein: acpP (KUK_0054).
- L-Methionine <=> S-Adenosyl-L-methionine. Orthophosphate + Diphosphate + S-Adenosyl-L-methionine <=> ATP + L-Methionine + H2O (R00177, EC 2.5.1.6). Catalysed by S-adenosylmethionine synthetase: metK (KUK_1427).
- (R)-Pantoate + beta-Alanine <=> Pantothenate. ATP + (R)-Pantoate + beta-Alanine <=> AMP + Diphosphate + Pantothenate (R02473, EC 6.3.2.1). Catalysed by pantoate--beta-alanine ligase: panC (KUK_1463).
- dTDP-glucose <=> dTDP-4-oxo-6-deoxy-D-glucose. dTDP-glucose <=> dTDP-4-oxo-6-deoxy-D-glucose + H2O (R06513, EC 4.2.1.46). Catalysed by dTDP-glucose 4,6-dehydratase: rfbB (KUK_1075).
- dTDP-4-dehydro-beta-L-rhamnose <=> dTDP-L-rhamnose. dTDP-L-rhamnose + NADP+ <=> dTDP-4-dehydro-beta-L-rhamnose + NADPH + H+ (R02777, EC 1.1.1.133). Catalysed by dTDP-4-dehydrorhamnose reductase: rmlD (KUK_0001).
- Prephenate <=> L-Arogenate. Oxaloacetate + L-Arogenate <=> L-Aspartate + Prephenate (R01731, EC 2.6.1.57). Catalysed by aromatic-amino-acid transaminase: tyrB.
- L-Arogenate <=> L-Phenylalanine. L-Arogenate <=> L-Phenylalanine + H2O + CO2 (R00691, EC 4.2.1.51). Catalysed by chorismate mutase / prephenate dehydratase: pheA.
